A KEGG organism pathway
Organism: Aeromonas hydrophila pc104A (Prokaryotes > Bacteria > other Gammaproteobacteria > Aeromonas)
The steps and any description are KEGG's general ones. This genome's genes are matched to them by orthology.

Reaction sequence 1:
1) L-Glutamate => 4-Aminobutanoate. L-Glutamate <=> 4-Aminobutanoate + CO2 (R00261, EC 4.1.1.15). Catalysed by glutamate decarboxylase: V429_19280.
2) 4-Aminobutanoate <=> Succinate semialdehyde. 4-Aminobutanoate + 2-Oxoglutarate <=> Succinate semialdehyde + L-Glutamate (R01648, EC 2.6.1.19). Catalysed by 4-aminobutyrate aminotransferase / (S)-3-amino-2-methylpropionate transaminase / 5-aminovalerate transaminase: V429_16760.
3) Succinate semialdehyde => Succinate. Succinate semialdehyde + NAD+ + H2O <=> Succinate + NADH + H+ (R00713, EC 1.2.1.16). Catalysed by succinate-semialdehyde dehydrogenase / glutarate-semialdehyde dehydrogenase: gabD (V429_16755). Alternatively: Succinate semialdehyde + NADP+ + H2O <=> Succinate + NADPH + H+ (R00714, EC 1.2.1.16, 1.2.1.79). Catalysed by succinate-semialdehyde dehydrogenase / glutarate-semialdehyde dehydrogenase: gabD.

Further reactions:
Acetyl-CoA <=> Acetoacetyl-CoA. 2 Acetyl-CoA <=> CoA + Acetoacetyl-CoA (R00238, EC 2.3.1.9). Catalysed by acetyl-CoA C-acetyltransferase: V429_12735.
(S)-3-Hydroxy-3-methylglutaryl-CoA => Acetoacetate + Acetyl-CoA. (S)-3-Hydroxy-3-methylglutaryl-CoA <=> Acetyl-CoA + Acetoacetate (R01360, EC 4.1.3.4). Catalysed by hydroxymethylglutaryl-CoA lyase: V429_13165.
Acetoacetate => Acetoacetyl-CoA. ATP + Acetoacetate + CoA <=> AMP + Diphosphate + Acetoacetyl-CoA (R01357, EC 6.2.1.16). Catalysed by acetoacetyl-CoA synthetase: V429_00800.
Succinate <=> Fumarate. Quinone + Succinate <=> Hydroquinone + Fumarate (R02164, EC 1.3.5.1). Catalysed by succinate dehydrogenase flavoprotein subunit: sdhA (V429_10705); succinate dehydrogenase iron-sulfur subunit: sdhB (V429_10710); succinate dehydrogenase cytochrome b subunit: V429_10695; succinate dehydrogenase membrane anchor subunit: sdhD (V429_10700); succinate dehydrogenase flavoprotein subunit: V429_17880; succinate dehydrogenase iron-sulfur subunit: V429_17885; succinate dehydrogenase subunit C: V429_17890; succinate dehydrogenase subunit D: V429_17895.
Pyruvate => Acetyl-CoA. Acetyl-CoA + Formate <=> CoA + Pyruvate (R00212, EC 2.3.1.54). Catalysed by formate C-acetyltransferase: V429_10785.
Pyruvate => (S)-2-Acetolactate. (S)-2-Acetolactate + CO2 <=> 2 Pyruvate (R00226, EC 2.2.1.6). Catalysed by acetolactate synthase I/II/III large subunit: V429_04715, V429_06225, V429_22930; acetolactate synthase I/III small subunit: ilvH (V429_04720); acetolactate synthase II small subunit: V429_22925.
(S)-2-Acetolactate => (R)-Acetoin. (S)-2-Acetolactate <=> (R)-Acetoin + CO2 (R02948, EC 4.1.1.5). Catalysed by acetolactate decarboxylase: V429_06220.
(R)-Acetoin <=> (R,R)-Butane-2,3-diol. (R,R)-Butane-2,3-diol + NAD+ <=> (R)-Acetoin + NADH + H+ (R02946, EC 1.1.1.4). Catalysed by meso-butanediol dehydrogenase / (S,S)-butanediol dehydrogenase / diacetyl reductase: V429_22080.
Diacetyl => (R)-Acetoin. (R)-Acetoin + NAD+ <=> Diacetyl + NADH + H+ (R02855, EC 1.1.1.303). Catalysed by meso-butanediol dehydrogenase / (S,S)-butanediol dehydrogenase / diacetyl reductase: V429_22080.
Diacetyl => (S)-Acetoin. Diacetyl + NADH + H+ <=> (S)-Acetoin + NAD+ (R09078, EC 1.1.1.304). Catalysed by meso-butanediol dehydrogenase / (S,S)-butanediol dehydrogenase / diacetyl reductase: V429_22080.
(S)-Acetoin <=> (S,S)-Butane-2,3-diol. (S,S)-Butane-2,3-diol + NAD+ <=> (S)-Acetoin + NADH + H+ (R03707, EC 1.1.1.76). Catalysed by meso-butanediol dehydrogenase / (S,S)-butanediol dehydrogenase / diacetyl reductase: V429_22080.
Pyruvate => Acetyl-CoA. 2 Reduced ferredoxin + Acetyl-CoA + CO2 + 2 H+ <=> 2 Oxidized ferredoxin + Pyruvate + CoA (R01196, EC 1.2.7.1). Catalysed by pyruvate-ferredoxin/flavodoxin oxidoreductase: V429_08550, V429_17710.
Butanal => Butanoyl-CoA. Butanal + CoA + NAD+ <=> Butanoyl-CoA + NADH + H+ (R01172, EC 1.2.1.10). Catalysed by acetaldehyde dehydrogenase (acetylating): V429_07470; acetaldehyde dehydrogenase / alcohol dehydrogenase: V429_14400.
Crotonoyl-CoA => Butanoyl-CoA. Butanoyl-CoA + NAD+ <=> Crotonoyl-CoA + NADH + H+ (R01171, EC 1.3.1.44). Catalysed by enoyl-[acyl-carrier protein] reductase / trans-2-enoyl-CoA reductase (NAD+): V429_00260, V429_14465.
Crotonoyl-CoA <=> (S)-3-Hydroxybutanoyl-CoA. (S)-3-Hydroxybutanoyl-CoA <=> Crotonoyl-CoA + H2O (R03026, EC 4.2.1.17). Catalysed by 3-hydroxyacyl-CoA dehydrogenase / enoyl-CoA hydratase / 3-hydroxybutyryl-CoA epimerase: fadJ (V429_12670); 3-hydroxyacyl-CoA dehydrogenase / enoyl-CoA hydratase / 3-hydroxybutyryl-CoA epimerase / enoyl-CoA isomerase: fadB (V429_00795).
(S)-3-Hydroxybutanoyl-CoA <=> Acetoacetyl-CoA. (S)-3-Hydroxybutanoyl-CoA + NAD+ <=> Acetoacetyl-CoA + NADH + H+ (R01975, EC 1.1.1.35). Catalysed by 3-hydroxyacyl-CoA dehydrogenase / enoyl-CoA hydratase / 3-hydroxybutyryl-CoA epimerase: fadJ; 3-hydroxyacyl-CoA dehydrogenase / enoyl-CoA hydratase / 3-hydroxybutyryl-CoA epimerase / enoyl-CoA isomerase: fadB.
(S)-3-Hydroxybutanoyl-CoA <=> (R)-3-Hydroxybutanoyl-CoA (R03276, EC 5.1.2.3). Catalysed by 3-hydroxyacyl-CoA dehydrogenase / enoyl-CoA hydratase / 3-hydroxybutyryl-CoA epimerase: fadJ; 3-hydroxyacyl-CoA dehydrogenase / enoyl-CoA hydratase / 3-hydroxybutyryl-CoA epimerase / enoyl-CoA isomerase: fadB.
(R)-3-Hydroxybutanoyl-CoA <=> Acetoacetyl-CoA. (R)-3-Hydroxybutanoyl-CoA + NADP+ <=> Acetoacetyl-CoA + NADPH + H+ (R01977, EC 1.1.1.36). Catalysed by acetoacetyl-CoA reductase: V429_10835.
(R)-3-Hydroxybutanoyl-CoA <=> Poly-beta-hydroxybutyrate. n (R)-3-Hydroxybutanoyl-CoA <=> Poly-beta-hydroxybutyrate + n CoA (R04254, EC 2.3.1.304). Catalysed by poly[(R)-3-hydroxyalkanoate] polymerase subunit PhaC: V429_11175.
meso-2,3-Butanediol <=> (R)-Acetoin. meso-2,3-Butanediol + NAD+ <=> (R)-Acetoin + NADH + H+ (R10505, EC 1.1.1.-). Catalysed by meso-butanediol dehydrogenase / (S,S)-butanediol dehydrogenase / diacetyl reductase: V429_22080.

Compounds on the reference map, across all species:
Pyruvate; Acetyl-CoA; L-Glutamate; 2-Oxoglutarate; Succinate; Succinyl-CoA; Fumarate; Methanol; Butanoyl-CoA; Acetoacetate; Acetone; Succinate semialdehyde; Butanoic acid; Acetoacetyl-CoA; 4-Aminobutanoate; (S)-3-Hydroxy-3-methylglutaryl-CoA; (R)-Malate; Diacetyl; (R)-Acetoin; Crotonoyl-CoA; 4-Hydroxybutanoic acid; (R)-3-Hydroxybutanoate; (S)-3-Hydroxybutanoyl-CoA; Maleic acid; Butanal; (S)-Acetoin; Propan-2-ol; Vinylacetyl-CoA; Glutaconyl-1-CoA; Butanoylphosphate; 2-Hydroxyglutarate; (R,R)-Butane-2,3-diol; (S,S)-Butane-2,3-diol; 2-Hydroxyglutaryl-CoA; (R)-3-Hydroxybutanoyl-CoA; (R)-3-((R)-3-Hydroxybutanoyloxy)butanoate; (S)-2-Acetolactate; 1-Butanol; Poly-beta-hydroxybutyrate; 3-Butynoate; 3-Butyn-1-al; 3-Butyn-1-ol; 4-Hydroxybutyryl-CoA; Methyl acetate; meso-2,3-Butanediol; Propane; Butane

This pathway is Butanoate metabolism - Aeromonas hydrophila pc104A.
KEGG pathway ahp00650
Class: Metabolism > Carbohydrate metabolism

Modules complete in this genome:
GABA (gamma-Aminobutyrate) shunt (M00027)

Related pathways:
Glycolysis / Gluconeogenesis; Citrate cycle (TCA cycle); Alanine, aspartate and glutamate metabolism; Arginine and proline metabolism; Pyruvate metabolism; Vitamin B6 metabolism
